Phosphonate and phosphinate metabolism in Lachancea thermotolerans (strain ATCC 56472 / CBS 6340 / NRRL Y-8284)
Subsystem of Path2Models BMID000000140749, a genome-scale metabolic model of Lachancea thermotolerans (strain ATCC 56472 / CBS 6340 / NRRL Y-8284). It holds 1 reaction and 1 gene.
The model assigns no subsystems; reactions are grouped by the KEGG pathway of their KEGG reaction, so a group may be only a fragment of its pathway. Arrows are two-way because the pipeline did not curate directions.

reaction | equation | compartment | EC | gene rule | PMID
CTP:ethanolamine-phosphate cytidylyltransferase | H(+) + diphosphate(3-) + CMP-2-aminoethylphosphonate ⇌ (2-aminoethyl)phosphonic acid zwitterion + CTP(3-) | intracellular | 2.7.7.14 | ECT1 [KLTH0E08712g] | -